Model Exported from COBRA Toolbox (emilpaulitz/PCM): Lightreactions
Organism: Arabidopsis thaliana
7 reactions and 76 genes.

1. ATP phosphohydrolase (NGAM_h), EC 3.6.1.5, 3.6.1.8, 3.6.1.15, 3.6.1.-, 7.1.2.2
   H2O, water + Adenosine 5-triphosphate → Adenosine 5-diphosphate + Orthophosphate + H+, proton  (chloroplast)
   Genes: FNR2 and lcl_VAHF01000006.1_prot_TXG59795.1_581

2. ATPase_h, EC 3.6.3.14
   Adenosine 5-diphosphate [chloroplast] + Orthophosphate [chloroplast] + 4 H+, proton [thylakoidLumen] ⇌ H2O, water [chloroplast] + Adenosine 5-triphosphate [chloroplast] + 3 H+, proton [chloroplast]
   Genes: (atpA_ATP_synthase_CF1_alpha_subunit or lcl_VAHF01000003.1_prot_TXG67317.1_2236) and atpF and atpH_ATP_synthase_CF0_subunit_III and atpI_ATP_synthase_CF0_subunit_IV and (atpE_ATP_synthase_CF1_epsilon_subunit or lcl_VAHF01000002.1_prot_TXG69025.1_882) and (atpB_ATP_synthase_CF1_beta_subunit or lcl_VAHF01000001.1_prot_TXG73372.1_1951)

3. photosystem II (PSII_h), EC 1.10.3.9
   2 H2O, water [chloroplast] + 4 H+, proton [chloroplast] + 4 Photon [chloroplast] + 2 Plastoquinone-9 [chloroplast] → O2, oxygen [chloroplast] + 2 Plastoquinol-9 [chloroplast] + 4 H+, proton [thylakoidLumen]
   Genes: ((lcl_VAHF01000012.1_prot_TXG48644.1_178 or psbA_photosystem_II_protein_D1) and psbK_photosystem_II_protein_K and psbI_photosystem_II_protein_I and psbM_photosystem_II_protein_M and (lcl_VAHF01000005.1_prot_TXG60901.1_189 or psbD_photosystem_II_protein_D2) and psbC_photosystem_II_CP43_chlorophyll_apoprotein and psbZ_photosystem_II_protein_Z and psbJ_photosystem_II_protein_J and psbL_photosystem_II_protein_L and psbF_photosystem_II_cytochrome_b559_beta_subunit and (lcl_VAHF01000008.1_prot_TXG56441.1_711 or psbE_photosystem_II_cytochrome_b559_alpha_subunit) and (lcl_VAHF01000005.1_prot_TXG60893.1_181 or psbB_photosystem_II_CP47_chlorophyll_apoprotein) and psbT_photosystem_II_protein_T and psbN_photosystem_II_protein_N and psbH_photosystem_II_phosphoprotein and PSBP-1 and NPQ4 and PSBY and PSBR and PSBX and PSBW and PSBTN and PSBO2 and PSBQ-2) or ((lcl_VAHF01000012.1_prot_TXG48644.1_178 or psbA_photosystem_II_protein_D1) and psbK_photosystem_II_protein_K and psbI_photosystem_II_protein_I and psbM_photosystem_II_protein_M and (lcl_VAHF01000005.1_prot_TXG60901.1_189 or psbD_photosystem_II_protein_D2) and psbC_photosystem_II_CP43_chlorophyll_apoprotein and psbZ_photosystem_II_protein_Z and psbJ_photosystem_II_protein_J and psbL_photosystem_II_protein_L and psbF_photosystem_II_cytochrome_b559_beta_subunit and (lcl_VAHF01000008.1_prot_TXG56441.1_711 or psbE_photosystem_II_cytochrome_b559_alpha_subunit) and (lcl_VAHF01000005.1_prot_TXG60893.1_181 or psbB_photosystem_II_CP47_chlorophyll_apoprotein) and psbT_photosystem_II_protein_T and psbN_photosystem_II_protein_N and psbH_photosystem_II_phosphoprotein and PSBP-1 and NPQ4 and PSBY and PSBR and PSBX and PSBW and PSBTN and PSBO2 and PSBQA) or ((lcl_VAHF01000012.1_prot_TXG48644.1_178 or psbA_photosystem_II_protein_D1) and psbK_photosystem_II_protein_K and psbI_photosystem_II_protein_I and psbM_photosystem_II_protein_M and (lcl_VAHF01000005.1_prot_TXG60901.1_189 or psbD_photosystem_II_protein_D2) and psbC_photosystem_II_CP43_chlorophyll_apoprotein and psbZ_photosystem_II_protein_Z and psbJ_photosystem_II_protein_J and psbL_photosystem_II_protein_L and psbF_photosystem_II_cytochrome_b559_beta_subunit and (lcl_VAHF01000008.1_prot_TXG56441.1_711 or psbE_photosystem_II_cytochrome_b559_alpha_subunit) and (lcl_VAHF01000005.1_prot_TXG60893.1_181 or psbB_photosystem_II_CP47_chlorophyll_apoprotein) and psbT_photosystem_II_protein_T and psbN_photosystem_II_protein_N and psbH_photosystem_II_phosphoprotein and PSBP-1 and NPQ4 and PSBY and PSBR and PSBX and PSBW and PSBTN and PSBQ-2 and PSBO1) or ((lcl_VAHF01000012.1_prot_TXG48644.1_178 or psbA_photosystem_II_protein_D1) and psbK_photosystem_II_protein_K and psbI_photosystem_II_protein_I and psbM_photosystem_II_protein_M and (lcl_VAHF01000005.1_prot_TXG60901.1_189 or psbD_photosystem_II_protein_D2) and psbC_photosystem_II_CP43_chlorophyll_apoprotein and psbZ_photosystem_II_protein_Z and psbJ_photosystem_II_protein_J and psbL_photosystem_II_protein_L and psbF_photosystem_II_cytochrome_b559_beta_subunit and (lcl_VAHF01000008.1_prot_TXG56441.1_711 or psbE_photosystem_II_cytochrome_b559_alpha_subunit) and (lcl_VAHF01000005.1_prot_TXG60893.1_181 or psbB_photosystem_II_CP47_chlorophyll_apoprotein) and psbT_photosystem_II_protein_T and psbN_photosystem_II_protein_N and psbH_photosystem_II_phosphoprotein and PSBP-1 and NPQ4 and PSBY and PSBR and PSBX and PSBW and PSBTN and PSBQA and PSBO1)

4. Plastoquinol:oxidized-plastocyanin oxidoreductase (R08409), EC 7.1.1.6
   2 H+, proton [chloroplast] + 2 Oxidized plastocyanin [chloroplast] + Plastoquinol-9 [chloroplast] → 2 Reduced plastocyanin [chloroplast] + Plastoquinone-9 [chloroplast] + 4 H+, proton [thylakoidLumen]

5. photosystem I (PSI_h), EC 1.97.1.12
   Oxidized ferredoxin + Photon + Reduced plastocyanin → Reduced ferredoxin + Oxidized plastocyanin  (chloroplast)
   Genes: (psaB_photosystem_I_P700_apoprotein_A2 and (lcl_VAHF01000005.1_prot_TXG60899.1_187 or psaA_photosystem_I_P700_apoprotein_A1) and psaI_photosystem_I_subunit_VIII and psaJ_photosystem_I_subunit_IX and psaC_photosystem_I_subunit_VII and PSAD-2 and PSAO and (lcl_VAHF01000013.1_prot_TXG48057.1_1318 or lcl_VAHF01000013.1_prot_TXG48059.1_1320) and lcl_VAHF01000013.1_prot_TXG48258.1_1519 and lcl_VAHF01000002.1_prot_TXG69018.1_875 and PSAG and PSAE-2 and PSI-P and PSAL and PSAN) or (psaB_photosystem_I_P700_apoprotein_A2 and (lcl_VAHF01000005.1_prot_TXG60899.1_187 or psaA_photosystem_I_P700_apoprotein_A1) and psaI_photosystem_I_subunit_VIII and psaJ_photosystem_I_subunit_IX and psaC_photosystem_I_subunit_VII and PSAD-2 and PSAO and (lcl_VAHF01000013.1_prot_TXG48057.1_1318 or lcl_VAHF01000013.1_prot_TXG48059.1_1320) and lcl_VAHF01000013.1_prot_TXG48258.1_1519 and PSAG and PSAE-2 and PSI-P and lcl_VAHF01000002.1_prot_TXG69018.1_875 and PSAL and PSAN) or (psaB_photosystem_I_P700_apoprotein_A2 and (lcl_VAHF01000005.1_prot_TXG60899.1_187 or psaA_photosystem_I_P700_apoprotein_A1) and psaI_photosystem_I_subunit_VIII and psaJ_photosystem_I_subunit_IX and psaC_photosystem_I_subunit_VII and PSAD-2 and PSAO and (lcl_VAHF01000013.1_prot_TXG48057.1_1318 or lcl_VAHF01000013.1_prot_TXG48059.1_1320) and lcl_VAHF01000013.1_prot_TXG48258.1_1519 and lcl_VAHF01000002.1_prot_TXG69018.1_875 and PSAG and PSI-P and PSAL and PSAE-1 and PSAN) or (psaB_photosystem_I_P700_apoprotein_A2 and (lcl_VAHF01000005.1_prot_TXG60899.1_187 or psaA_photosystem_I_P700_apoprotein_A1) and psaI_photosystem_I_subunit_VIII and psaJ_photosystem_I_subunit_IX and psaC_photosystem_I_subunit_VII and PSAO and (lcl_VAHF01000013.1_prot_TXG48057.1_1318 or lcl_VAHF01000013.1_prot_TXG48059.1_1320) and lcl_VAHF01000013.1_prot_TXG48258.1_1519 and lcl_VAHF01000002.1_prot_TXG69018.1_875 and PSAG and PSAE-2 and PSI-P and PSAD-1 and PSAL and PSAN) or (psaB_photosystem_I_P700_apoprotein_A2 and (lcl_VAHF01000005.1_prot_TXG60899.1_187 or psaA_photosystem_I_P700_apoprotein_A1) and psaI_photosystem_I_subunit_VIII and psaJ_photosystem_I_subunit_IX and psaC_photosystem_I_subunit_VII and PSAD-2 and PSAO and (lcl_VAHF01000013.1_prot_TXG48057.1_1318 or lcl_VAHF01000013.1_prot_TXG48059.1_1320) and lcl_VAHF01000013.1_prot_TXG48258.1_1519 and PSAG and PSI-P and lcl_VAHF01000002.1_prot_TXG69018.1_875 and PSAL and PSAE-1 and PSAN) or (psaB_photosystem_I_P700_apoprotein_A2 and (lcl_VAHF01000005.1_prot_TXG60899.1_187 or psaA_photosystem_I_P700_apoprotein_A1) and psaI_photosystem_I_subunit_VIII and psaJ_photosystem_I_subunit_IX and psaC_photosystem_I_subunit_VII and PSAO and (lcl_VAHF01000013.1_prot_TXG48057.1_1318 or lcl_VAHF01000013.1_prot_TXG48059.1_1320) and lcl_VAHF01000013.1_prot_TXG48258.1_1519 and PSAG and PSAE-2 and PSI-P and lcl_VAHF01000002.1_prot_TXG69018.1_875 and PSAD-1 and PSAL and PSAN) or (psaB_photosystem_I_P700_apoprotein_A2 and (lcl_VAHF01000005.1_prot_TXG60899.1_187 or psaA_photosystem_I_P700_apoprotein_A1) and psaI_photosystem_I_subunit_VIII and psaJ_photosystem_I_subunit_IX and psaC_photosystem_I_subunit_VII and PSAO and (lcl_VAHF01000013.1_prot_TXG48057.1_1318 or lcl_VAHF01000013.1_prot_TXG48059.1_1320) and lcl_VAHF01000013.1_prot_TXG48258.1_1519 and lcl_VAHF01000002.1_prot_TXG69018.1_875 and PSAG and PSI-P and PSAD-1 and PSAL and PSAE-1 and PSAN) or (psaB_photosystem_I_P700_apoprotein_A2 and (lcl_VAHF01000005.1_prot_TXG60899.1_187 or psaA_photosystem_I_P700_apoprotein_A1) and psaI_photosystem_I_subunit_VIII and psaJ_photosystem_I_subunit_IX and psaC_photosystem_I_subunit_VII and PSAO and (lcl_VAHF01000013.1_prot_TXG48057.1_1318 or lcl_VAHF01000013.1_prot_TXG48059.1_1320) and lcl_VAHF01000013.1_prot_TXG48258.1_1519 and PSAG and PSI-P and lcl_VAHF01000002.1_prot_TXG69018.1_875 and PSAD-1 and PSAL and PSAE-1 and PSAN)

6. Ferredoxin:NADP+ oxidoreductase (R01195), EC 1.18.1.2
   NADP+ + H+, proton + 2 Reduced ferredoxin ⇌ NADPH + 2 Oxidized ferredoxin  (chloroplast)
   Genes: FNR2 and lcl_VAHF01000006.1_prot_TXG59795.1_581

7. ferredoxin---quinone oxidoreductase (H+-translocating); NDH-1L complex; 7.1.1.10 (NDH_h), EC 7.1.1.-
   6 H+, proton [chloroplast] + 2 Reduced ferredoxin [chloroplast] + Plastoquinone-9 [chloroplast] → 2 Oxidized ferredoxin [chloroplast] + Plastoquinol-9 [chloroplast] + 4 H+, proton [thylakoidLumen]
   Genes: lcl_VAHF01000002.1_prot_TXG68923.1_780 or lcl_VAHF01000003.1_prot_TXG66514.1_1433 or lcl_VAHF01000003.1_prot_TXG66515.1_1434 or lcl_VAHF01000005.1_prot_TXG60898.1_186 or lcl_VAHF01000008.1_prot_TXG56991.1_1261 or lcl_VAHF01000012.1_prot_TXG48644.1_178 or lcl_VAHF01000013.1_prot_TXG46828.1_89 or ndhA or ndhB or ndhC or ndhD or ndhE or ndhG or ndhH or ndhI or ndhJ or ndhK
   Note: 10.7554/eLife.49305